One subsystem of Path2Models BMID000000141560, a genome-scale metabolic model of Bacillus anthracis (strain CDC 684 / NRRL 3495): 3 reactions and 3 genes.
The model assigns no subsystems; reactions are grouped by the KEGG pathway of their KEGG reaction, so a group may be only a fragment of its pathway. Arrows are two-way because the pipeline did not curate directions.

1. L-Valine:2-oxoglutarate aminotransferase, EC 2.6.1.42, 2.6.1.6
   3-methyl-2-oxobutanoate + L-glutamate <-> L-valine zwitterion + 2-oxoglutarate  (intracellular)
   Genes: BAMEG_2743 or BAMEG_3179 or BAMEG_4424
   KEGG R01214

2. L-Isoleucine:2-oxoglutarate aminotransferase, EC 2.6.1.42, 2.6.1.67
   2-oxoglutarate + L-isoleucine zwitterion <-> (S)-3-methyl-2-oxovalerate + L-glutamate  (intracellular)
   Genes: BAMEG_2743 or BAMEG_3179 or BAMEG_4424
   KEGG R02199

3. L-Leucine:2-oxoglutarate aminotransferase, EC 2.6.1.42, 2.6.1.6, 2.6.1.67
   4-methyl-2-oxopentanoate + L-glutamate <-> L-leucine zwitterion + 2-oxoglutarate  (intracellular)
   Genes: BAMEG_2743 or BAMEG_3179 or BAMEG_4424
   KEGG R01090

Subsystem: Glucosinolate biosynthesis